AGORA2 Escherichia coli B7A: Tetrahydrobiopterin metabolism
Organism: Escherichia coli B7A
3 reactions and 4 genes.

1. 6, 7-Dihydropteridine Reductase (DHPR), EC 1.5.1.34
   6,7-dihydrobiopterin + H+ + NADH -> NAD+ + 5,6,7,8-tetrahydrobiopterin  (cytosol)
   Genes: L960_RS08840

2. GTP Cyclohydrolase I (GTPCI), EC 3.5.4.16
   GTP + H2O -> 7,8-dihydroneopterin 3-triphosphate(4-) + Formate + H+  (cytosol)
   Genes: L960_RS24425 or (WP_001065695.1 or L960_RS15895)

3. NADPH:6, 7-Dihydropteridine Oxidoreductase Ec:1.5.1.34 (r0398)
   6,7-dihydrobiopterin + H+ + NADPH -> NADP+ + 5,6,7,8-tetrahydrobiopterin  (cytosol)
   Genes: L960_RS08840

Genes: L960_RS08840, L960_RS24425, WP_001065695.1, L960_RS15895